One subsystem of Phycisphaera-mikurensis (paromita98/RECONSTRUCTION-OF-GENOME-SCALE-METABOLIC-MODEL), a genome-scale metabolic model of Phycisphaera mikurensis: 44 reactions and 4 genes.

- H2O + ATP => H+ + ADP + Phosphate in the cytosol. ATP phosphohydrolase (protein-secreting) (EC 7.1.2.2, 3.6.3.14), encoded by NC_017080_1_216319_217866 or NC_017080_1_2299585_2300325. KEGG R00086; MetaNetX MNXR96131.
- ATP + 2'-Deoxy-5-hydroxymethylcytidine-5'-diphosphate <=> ADP + 2'-Deoxy-5-hydroxymethylcytidine-5'-triphosphate in the cytosol. ATP:2'-deoxy-5-hydroxymethylcytidine-5'-diphosphate phosphotransferase (EC 2.7.4.6), no gene assigned. KEGG R00139; MetaNetX MNXR106405.
- H2O + UDP => 2 H+ + Phosphate + UMP in the cytosol. UDP phosphohydrolase (EC 3.6.1.6), no gene assigned. KEGG R00155; MetaNetX MNXR101931.
- ATP + UDP <=> ADP + UTP in the cytosol. ATP:UDP phosphotransferase (EC 2.7.4.6), no gene assigned. KEGG R00156; MetaNetX MNXR101935.
- H2O + UTP => H+ + Phosphate + UDP in the cytosol. UTP phosphohydrolase (EC 3.6.1.15), no gene assigned. KEGG R00159; MetaNetX MNXR101933.
- H2O + GDP => 2 H+ + Phosphate + GMP in the cytosol. GDP phosphohydrolase (EC 3.6.1.6), no gene assigned. KEGG R00328; MetaNetX MNXR101928.
- ATP + GDP <=> ADP + GTP in the cytosol. ATP:GDP phosphotransferase (EC 2.7.4.6), no gene assigned. KEGG R00330; MetaNetX MNXR96119.
- H2O + GTP => H+ + Phosphate + GDP in the cytosol. GTP phosphohydrolase (vesicle-releasing) (EC 3.6.1.15), no gene assigned. KEGG R00335; MetaNetX MNXR102043.
- H2O + TPP => 2 H+ + Phosphate + Thiamine phosphate in the cytosol. Thiamin diphosphate phosphohydrolase (EC 3.6.1.15), no gene assigned. KEGG R00615; MetaNetX MNXR104756.
- H2O + XTP => H+ + Phosphate + XDP in the cytosol. nucleoside-triphosphatase (XTP) (EC 3.6.1.15), no gene assigned. MetaNetX MNXR102041.
- H+ + H2O + CMP => NH3 + UMP in the cytosol. dCMP deaminase (CMP) (EC 3.5.4.12), no gene assigned.
- ATP + NDP <=> ADP + NTP in the cytosol. ATP:nucleoside-diphosphate phosphotransferase (EC 2.7.4.6), no gene assigned. KEGG R00331; MetaNetX MNXR106478.
- H2O + NTP => H+ + Phosphate + NDP in the cytosol. NTP phosphohydrolase (EC 3.6.1.15), no gene assigned. KEGG R02319; MetaNetX MNXR107440.
- H2O + CDP => 2 H+ + Phosphate + CMP in the cytosol. CDP phosphohydrolase (EC 3.6.1.6), no gene assigned. KEGG R00514; MetaNetX MNXR96559.
- H2O + CTP => H+ + Phosphate + CDP in the cytosol. CTP phosphohydrolase (EC 3.6.1.15), no gene assigned. KEGG R00569; MetaNetX MNXR102045.
- ATP + CDP <=> ADP + CTP in the cytosol. ATP:CDP phosphotransferase (EC 2.7.4.6), no gene assigned. KEGG R00570; MetaNetX MNXR101936.
- CDP + trdrd => H2O + dCDP + trdox in the cytosol. 2'-Deoxycytidine diphosphate:oxidized-thioredoxin 2'-oxidoreductase (EC 1.17.4.1), encoded by NC_017080_1_319668_323168. KEGG R02024; MetaNetX MNXR104064.
- H2O + dCDP => 2 H+ + Phosphate + dCMP in the cytosol. dCDP nucleotidohydrolase (EC 3.6.1.6), no gene assigned. KEGG R01667; MetaNetX MNXR101930.
- H+ + H2O + dCMP => NH3 + dUMP in the cytosol. dCMP aminohydrolase (EC 3.5.4.12), no gene assigned. KEGG R01663; MetaNetX MNXR97185.
- H+ + ATP + dUMP <=> ADP + dUDP in the cytosol. ATP:dUMP phosphotransferase (EC 2.7.4.12, 2.7.4.13, 2.7.4.9), no gene assigned. KEGG R02098; MetaNetX MNXR105160.
- ATP + dUDP <=> ADP + dUTP in the cytosol. ATP:dUDP phosphotransferase (EC 2.7.4.6), no gene assigned. KEGG R02331; MetaNetX MNXR101938.
- H2O + dUTP => H+ + Phosphate + dUDP in the cytosol. dUTP nucleotidohydrolase (EC 3.6.1.15), no gene assigned. KEGG R02330; MetaNetX MNXR102047.
- 5-10-Methylenetetrahydrofolate + dUMP => Dihydrofolate + dTMP in the cytosol. 5,10-Methylenetetrahydrofolate:dUMP C-methyltransferase (EC 2.1.1.45), encoded by NC_017080_1_3191725_3190898. KEGG R02101; MetaNetX MNXR104889.
- H+ + ATP + dTMP <=> ADP + dTDP in the cytosol. ATP:dTMP phosphotransferase (EC 2.7.4.12, 2.7.4.13, 2.7.4.9), no gene assigned. KEGG R02094; MetaNetX MNXR97804.
- H2O + dTDP => 2 H+ + Phosphate + dTMP in the cytosol. dTDP phosphohydrolase (EC 3.6.1.6), no gene assigned. KEGG R02092; MetaNetX MNXR97807.
- 5-10-Methylenetetrahydrofolate + dUMP + FMNH2 <=> H+ + FMN + Tetrahydrofolate + dTMP in the cytosol. TMDSf (EC 2.1.1.45), encoded by NC_017080_1_3191725_3190898.
- ATP + dTDP <=> ADP + TTP in the cytosol. ATP:dTDP phosphotransferase (EC 2.7.4.6), no gene assigned. KEGG R02093; MetaNetX MNXR101937.
- H2O + TTP => H+ + Phosphate + dTDP in the cytosol. NUCLEOSIDE-TRIPHOSPHATASE-RXN (EC 3.6.1.15), no gene assigned.
- ATP + dCDP <=> ADP + dCTP in the cytosol. ATP:dCDP phosphotransferase (EC 2.7.4.6), no gene assigned. KEGG R02326; MetaNetX MNXR101939.
- H2O + dCTP => H+ + Phosphate + dCDP in the cytosol. nucleoside triphosphate phosphohydrolase (EC 3.6.1.15), no gene assigned. MetaNetX MNXR102046.
- H2O + trdox + 2'-Deoxyribonucleoside diphosphate <=> trdrd + Ribonucleoside diphosphate in the cytosol. 2'-Deoxyribonucleoside diphosphate:oxidized-thioredoxin 2'-oxidoreductase (EC 1.17.4.1), encoded by NC_017080_1_319668_323168. KEGG R04294; MetaNetX MNXR108790.
- ADP + trdrd => H2O + dADP + trdox in the cytosol. 2'-Deoxyadenosine 5'-diphosphate:oxidized-thioredoxin 2'-oxidoreductase (EC 1.17.4.1), encoded by NC_017080_1_319668_323168. KEGG R02017; MetaNetX MNXR104060.
- ATP + dADP <=> ADP + dATP in the cytosol. ATP:dADP phosphotransferase (EC 2.7.4.6), no gene assigned. KEGG R01137; MetaNetX MNXR101940.
- H2O + dATP => H+ + Phosphate + dADP in the cytosol. nucleoside triphosphate phosphohydrolase (EC 3.6.1.15), no gene assigned. MetaNetX MNXR102042.
- GDP + trdrd => H2O + dGDP + trdox in the cytosol. 2'-Deoxyguanosine 5'-diphosphate:oxidized-thioredoxin 2'-oxidoreductase (EC 1.17.4.1), encoded by NC_017080_1_319668_323168. KEGG R02019; MetaNetX MNXR104062.
- ATP + dGDP <=> ADP + dGTP in the cytosol. ATP:dGDP phosphotransferase (EC 2.7.4.6), no gene assigned. KEGG R01857; MetaNetX MNXR96118.
- H2O + dGTP => H+ + Phosphate + dGDP in the cytosol. nucleoside triphosphate phosphohydrolase (EC 3.6.1.15), no gene assigned. MetaNetX MNXR102044.
- H2O + dGDP => 2 H+ + Phosphate + dGMP in the cytosol. NDPase (EC 3.6.1.6), no gene assigned. MetaNetX MNXR101929.
- UDP + trdrd => H2O + dUDP + trdox in the cytosol. 2'-Deoxyuridine 5'-diphosphate:oxidized-thioredoxin 2'-oxidoreductase (EC 1.17.4.1), encoded by NC_017080_1_319668_323168. KEGG R02018; MetaNetX MNXR104066.
- H2O + ITP => H+ + Phosphate + IDP in the cytosol. ITP phosphohydrolase (EC 3.6.1.15), no gene assigned. KEGG R00719; MetaNetX MNXR100892.
- ATP + IDP <=> ADP + ITP in the cytosol. ATP:IDP phosphotransferase (EC 2.7.4.6), no gene assigned. KEGG R00722; MetaNetX MNXR101941.
- H2O + IDP => 2 H+ + Phosphate + IMP in the cytosol. IDP phosphohydrolase (EC 3.6.1.6), no gene assigned. KEGG R00961; MetaNetX MNXR100807.
- ATP + dIDP <=> ADP + dITP in the cytosol. ATP:dIDP phosphotransferase (EC 2.7.4.6), no gene assigned. KEGG R03530; MetaNetX MNXR101934.
- H2O + dITP => H+ + Phosphate + dIDP in the cytosol. nucleoside-triphosphatase (dITP) (EC 3.6.1.15), no gene assigned.

Subsystem: pyrimidine deoxyribonucleotides biosynthesis from CTP